SRR9275018.asm1 (Gibbons-Lab/2021_microbiome_course_data): Glyoxylate Metabolism
Organism: an organism or community that the file does not name
4 reactions and 3 genes.
The model file names no subsystems; reactions are grouped by the subsystem or pathway that their identifiers have in BiGG, VMH, KEGG or MetaCyc, so a group may be only a fragment of its pathway.

reaction | equation | compartment | EC | gene rule | PMID
Dehydroglycine Hydratase | Dehydroglycine + H2O + H+ → Glyoxylate + Ammonium | cytosol | - | none (spontaneous) | -
Glycolate dehydrogenase (NAD) | Glyoxylate + H+ + NADH → Glycolate + NAD+ | cytosol | 1.1.1.26, 1.1.1.29, 1.1.1.79 | k141_10_92 or k141_18_140 | -
Glycolate dehydrogenase (NADP) | Glyoxylate + H+ + NADPH → Glycolate + NADP+ | cytosol | 1.1.1.79 | k141_10_92 | -
Glycerate kinase | ATP + (R)-Glycerate → 3-Phospho-D-glycerate + ADP + H+ | cytosol | 2.7.1.31 | k141_52_90 | -